One subsystem of Lactobacillus sp. FMNP02 (Tjmoutinho/Lactobacillus), a genome-scale metabolic model of Lactobacillus sp. FMNP02: 3 reactions and 6 genes.
The model file names no subsystems; reactions are grouped by the subsystem or pathway that their identifiers have in BiGG, VMH, KEGG or MetaCyc, so a group may be only a fragment of its pathway.

reaction | equation | compartment | EC | gene rule | PMID
2-phenylacetamide amidohydrolase | H2O + H+ + 2-Phenylacetamide <-> NH3 + PACT | cytosol | 3.5.1.4 | 1590063_._3_._peg_._2238 | -
acetaldehyde:NAD+ oxidoreductase (CoA-acetylating) | NAD + CoA + Acetaldehyde <-> NADH + Acetyl-CoA + H+ | cytosol | 1.2.1.10 | 1590063_._3_._peg_._1619 | -
L-Phenylalanine:2-oxoglutarate aminotransferase | 2-Oxoglutarate + L-Phenylalanine <-> L-Glutamate + Phenylpyruvate | cytosol | 2.6.1.1, 2.6.1.5, 2.6.1.57 | (1590063_._3_._peg_._10 or 1590063_._3_._peg_._1304) or (1590063_._3_._peg_._627 or 1590063_._3_._peg_._636) | -

Genes: 1590063_._3_._peg_._2238, 1590063_._3_._peg_._1619, 1590063_._3_._peg_._10, 1590063_._3_._peg_._1304, 1590063_._3_._peg_._627, 1590063_._3_._peg_._636

Subsystem: Phenylalanine metabolism